Lactobacillus reuteri I5007 (Tjmoutinho/Lactobacillus): Peptidoglycan biosynthesis
Organism: Limosilactobacillus reuteri I5007
7 reactions and 4 genes.
The model file names no subsystems; reactions are grouped by the subsystem or pathway that their identifiers have in BiGG, VMH, KEGG or MetaCyc, so a group may be only a fragment of its pathway.

- ATP + L-Lysine + UDP-N-acetylmuramoyl-L-alanyl-D-glutamate ⇌ ADP + Phosphate + H+ + UDP-N-acetylmuramoyl-L-alanyl-D-glutamyl-L-lysine in the cytosol. UDP-N-acetylmuramoyl-L-alanyl-D-glutamate:L-lysine gamma-ligase (ADP-forming) (EC 6.3.2.7), encoded by 1340495_._3_._peg_._760.
- H2O + Bactoprenyl diphosphate → Phosphate + 2 H+ + Undecaprenylphosphate in the cytosol. Undecaprenyl-diphosphate phosphohydrolase (EC 3.6.1.27), no gene assigned.
- Undecaprenylphosphate + UDPMurAc(oyl-L-Ala-D-gamma-Glu-L-Lys-D-Ala-D-Ala) ⇌ UMP + MurAc(oyl-L-Ala-D-gamma-Glu-L-Lys-D-Ala-D-Ala)-diphospho- undecaprenol in the cytosol. UDPMurAc(oyl-L-Ala-D-gamma-Glu-L-Lys-D-Ala-D-Ala):undecaprenyl-phosphate phospho-N-acetylmuramoyl-pentapeptide-transferase (EC 2.7.8.13), encoded by 1340495_._3_._peg_._1324.
- Undecaprenylphosphate + UDP-N-acetylmuramoyl-L-alanyl-D-glutamyl-6-carboxy-L-lysyl-D-alanyl- D-alanine ⇌ UMP + Undecaprenyl-diphospho-N-acetylmuramoyl-L-alanyl-D-glutamyl-meso-2-6-diaminopimeloyl-D-alanyl-D-alanine in the cytosol. UDP-N-acetylmuramoyl-L-alanyl-gamma-D-glutamyl-meso-2,6-diaminopimeloyl-D-alanyl-D-alanine:undecaprenyl-phosphate phospho-N-acetylmuramoyl-pentapeptide-transferase (EC 2.7.8.13), encoded by 1340495_._3_._peg_._1324.
- UDP-N-acetylglucosamine + Undecaprenyl-diphospho-N-acetylmuramoyl-L-alanyl-D-glutamyl-meso-2-6-diaminopimeloyl-D-alanyl-D-alanine ⇌ UDP + Undecaprenyl-diphospho-N-acetylmuramoyl--N-acetylglucosamine-L-ala-D-glu-meso-2-6-diaminopimeloyl-D-ala-D-ala in the cytosol. UDP-N-acetyl-D-glucosamine:undecaprenyl-diphospho-N-acetylmuramoyl-L-alanyl-gamma-D-glutamyl-meso-2,6-diaminopimeloyl-D-alanyl-D-alanine 4-beta-N-acetylglucosaminlytransferase (EC 2.4.1.227), encoded by 1340495_._3_._peg_._1322.
- UDP-N-acetylglucosamine + MurAc(oyl-L-Ala-D-gamma-Glu-L-Lys-D-Ala-D-Ala)-diphospho- undecaprenol ⇌ UDP + Undecaprenyl-diphospho-N-acetylmuramoyl-(N-acetylglucosamine)-L-alanyl-gamma-D-glutamyl-L-lysyl-D-alanyl-D-alanine in the cytosol. UDP-N-acetyl-D-glucosamine:N-acetyl-alpha-D-muramyl(oyl-L-Ala-gamma-D-Glu-L-Lys-D-Ala-D-Ala)-diphosphoundecaprenol 4-beta-N-acetylglucosaminlytransferase (EC 2.4.1.227), encoded by 1340495_._3_._peg_._1322.
- ATP + NH3 + Undecaprenyl-diphospho-N-acetylmuramoyl-(N-acetylglucosamine)-L-alanyl-gamma-D-glutamyl-L-lysyl-D-alanyl-D-alanine → ADP + Phosphate + H+ + Undecaprenyl-diphospho-N-acetylmuramoyl-(N-acetylglucosamine)-L-alanyl-D-isoglutaminyl-L-lysyl-D-alanyl-D-alanine in the cytosol. Undecaprenyl-diphospho-N-acetylmuramoyl-(N-acetylglucosamine)-L-alanyl-gamma-D-glutamyl-L-lysyl-D-alanyl-D-alanine:ammonia ligase (ADP-forming) (EC 6.3.5.-), encoded by 1340495_._3_._peg_._767.

Genes: 1340495_._3_._peg_._1322, 1340495_._3_._peg_._1324, 1340495_._3_._peg_._760, 1340495_._3_._peg_._767